One subsystem of Path2Models BMID000000141669, a genome-scale metabolic model of Geobacillus thermoglucosidasius (strain C56-YS93): 3 reactions and 8 genes.
The model assigns no subsystems; reactions are grouped by the KEGG pathway of their KEGG reaction, so a group may be only a fragment of its pathway. Arrows are two-way because the pipeline did not curate directions.

1. chorismate hydroxymutase, EC 5.4.4.2, 5.4.99.6
   chorismate(2-) <-> isochorismate(2-)  (intracellular)
   Genes: Geoth_0188 or Geoth_0718 or MetaCyc_GHH3_208_MONOMER or MetaCyc_GHH3_753_MONOMER

2. Isochorismate pyruvate-hydrolase, EC 3.3.2.1
   H2O + isochorismate(2-) <-> 2,3-dihydroxy-2,3-dihydrobenzoate + pyruvate  (intracellular)
   Genes: Geoth_0190 or MetaCyc_GHH3_210_MONOMER

3. 2,3-dihydro-2,3-dihydroxybenzoate:NAD+ oxidoreductase, EC 1.3.1.28
   H(+) + NADH(2-) + 2,3-dihydroxybenzoate <-> 2,3-dihydroxy-2,3-dihydrobenzoate + NAD(+)  (intracellular)
   Genes: Geoth_0187 or MetaCyc_GHH3_207_MONOMER

Genes: Geoth_0188, Geoth_0718, MetaCyc_GHH3_208_MONOMER, MetaCyc_GHH3_753_MONOMER, Geoth_0187, MetaCyc_GHH3_207_MONOMER, Geoth_0190, MetaCyc_GHH3_210_MONOMER

Subsystem: Biosynthesis of siderophore group nonribosomal peptides